Pathway: Propanoate metabolism - Prochlorococcus marinus NATL2A
KEGG pathway pmn00640
Organism: Prochlorococcus marinus NATL2A (Prokaryotes > Bacteria > Cyanobacteriota > Prochlorococcus)
The steps and any description are KEGG's general ones. This genome's genes are matched to them by orthology.
Class: Metabolism > Carbohydrate metabolism

## Reactions
* (Z)-But-2-ene-1,2,3-tricarboxylate <=> (2S,3R)-3-Hydroxybutane-1,2,3-tricarboxylate. (2S,3R)-3-Hydroxybutane-1,2,3-tricarboxylate <=> (Z)-But-2-ene-1,2,3-tricarboxylate + H2O (R04425, EC 4.2.1.99). Catalysed by aconitate hydratase 2 / 2-methylisocitrate dehydratase: PMN2A_1308.
* Propanoyl-CoA <=> Propionyladenylate. Propionyladenylate + CoA <=> AMP + Propanoyl-CoA (R00926, EC 6.2.1.1). Catalysed by acetyl-CoA synthetase: PMN2A_0057.
* Propionyladenylate <=> Propanoate. ATP + Propanoate <=> Diphosphate + Propionyladenylate (R01354, EC 6.2.1.1). Catalysed by acetyl-CoA synthetase: PMN2A_0057.
* Enzyme N6-(dihydrolipoyl)lysine => Enzyme N6-(lipoyl)lysine. Enzyme N6-(dihydrolipoyl)lysine + NAD+ <=> Enzyme N6-(lipoyl)lysine + NADH + H+ (R07618, EC 1.8.1.4). Catalysed by dihydrolipoyl dehydrogenase: PMN2A_0864.
* Acetyl-CoA => Malonyl-CoA. ATP + Acetyl-CoA + HCO3- <=> ADP + Orthophosphate + Malonyl-CoA (R00742, EC 6.4.1.2). Catalysed by acetyl-CoA carboxylase, biotin carboxylase subunit: PMN2A_1423; acetyl-CoA carboxylase carboxyl transferase subunit alpha: PMN2A_1865; acetyl-CoA carboxylase carboxyl transferase subunit beta: PMN2A_0191; acetyl-CoA carboxylase biotin carboxyl carrier protein: PMN2A_1354.
